One subsystem of Lactobacillus plantarum strain 1 (Tjmoutinho/Lactobacillus), a genome-scale metabolic model of Lactiplantibacillus plantarum: 8 reactions and 6 genes.
The model file names no subsystems; reactions are grouped by the subsystem or pathway that their identifiers have in BiGG, VMH, KEGG or MetaCyc, so a group may be only a fragment of its pathway.

- D-Ribulose5-phosphate => Formate + H+ + 3-4-dihydroxy-2-butanone4-phosphate in the cytosol. D-ribulose 5-phosphate formate-lyase (L-3,4-dihydroxybutan-2-one 4-phosphate-forming) (EC 4.1.99.12), encoded by 1590_._240_._peg_._1064 and 1590_._240_._peg_._1064.
- 4--1-D-Ribitylamino-5-aminouracil + 3-4-dihydroxy-2-butanone4-phosphate <=> 2 H2O + Phosphate + H+ + 6-7-Dimethyl-8--1-D-ribityllumazine in the cytosol. 5-amino-6-(D-ribitylamino)uracil butanedionetransferase (EC 2.5.1.78), encoded by 1590_._240_._peg_._1063.
- H+ + 2 6-7-Dimethyl-8--1-D-ribityllumazine => Riboflavin + 4--1-D-Ribitylamino-5-aminouracil in the cytosol. 6,7-Dimethyl-8-(1-D-ribityl)lumazine:6,7-dimethyl-8-(1-D-ribityl)lumazine 2,3-butanediyltransferase (EC 2.5.1.9), encoded by 1590_._240_._peg_._1065.
- ATP + Riboflavin <=> ADP + FMN + H+ in the cytosol. ATP:riboflavin 5'-phosphotransferase (EC 2.7.1.26), encoded by (1590_._240_._peg_._1780 or 1590_._240_._peg_._713) and (1590_._240_._peg_._1780 or 1590_._240_._peg_._713).
- ATP + FMN => PPi + FAD in the cytosol. ATP:FMN adenylyltransferase (EC 2.7.7.2), encoded by (1590_._240_._peg_._1780 or 1590_._240_._peg_._713) and (1590_._240_._peg_._1780 or 1590_._240_._peg_._713).
- 3 H2O + GTP => PPi + Formate + 3 H+ + 2,5-Diamino-6-(5'-phosphoribosylamino)-4-pyrimidineone in the cytosol. GTP 7,8-8,9-dihydrolase (diphosphate-forming) (EC 3.5.4.25), encoded by 1590_._240_._peg_._1064.
- H2O + H+ + 2,5-Diamino-6-(5'-phosphoribosylamino)-4-pyrimidineone => NH3 + 5-Amino-6--5-phosphoribosylaminouracil in the cytosol. 2,5-Diamino-6-hydroxy-4-(5-phosphoribosylamino)-pyrimidine 2-aminohydrolase (EC 3.5.4.26), encoded by 1590_._240_._peg_._1066 and 1590_._240_._peg_._1066.
- NADP + 5-Amino-6--5-phosphoribitylaminouracil <=> NADPH + H+ + 5-Amino-6--5-phosphoribosylaminouracil in the cytosol. 5-amino-6-(5-phosphoribitylamino)uracil:NADP+ 1'-oxidoreductase (EC 1.1.1.193), encoded by 1590_._240_._peg_._1066 or 1590_._240_._peg_._1066.

Genes: 1590_._240_._peg_._1064, 1590_._240_._peg_._1780, 1590_._240_._peg_._713, 1590_._240_._peg_._1063, 1590_._240_._peg_._1065, 1590_._240_._peg_._1066

Subsystem: Riboflavin metabolism